bsubtilis (hollowjellyfish0405/GEM-Analysis-gapseq-AlphaGEM-Zebrafish): PWY-8328
Organism: an organism or community that the file does not name
3 reactions and 2 genes.

- ATP + CoA + Acetate -> PPi + H+ + AMP + Acetyl-CoA in the cytosol. Acetate:CoA ligase (AMP-forming) (EC 6.2.1.1), encoded by sp_C0SPB0_C0SPB0 or sp_P39062_P39062. KEGG R00235; MetaNetX MNXR95413.
- ATP + Acetate -> PPi + Acetyl adenylate in the cytosol. ATP:acetate adenylyltransferase (EC 6.2.1.1), encoded by sp_C0SPB0_C0SPB0 or sp_P39062_P39062. KEGG R00316; MetaNetX MNXR105307.
- CoA + Acetyl adenylate -> H+ + AMP + Acetyl-CoA in the cytosol. acetyl adenylate:CoA acetyltransferase (EC 6.2.1.1), encoded by sp_C0SPB0_C0SPB0 or sp_P39062_P39062. KEGG R00236; MetaNetX MNXR105304.

Genes: sp_C0SPB0_C0SPB0, sp_P39062_P39062